One subsystem of gapfilled_cpd00015_c0 (C-CoMP-STC/GEM-mit1002), a genome-scale metabolic model of an organism or community that the file does not name: 9 reactions and 9 genes.
The model file names no subsystems; reactions are grouped by the subsystem or pathway that their identifiers have in BiGG, VMH, KEGG or MetaCyc, so a group may be only a fragment of its pathway.

1. 5-methyltetrahydrofolate:NADP+ oxidoreductase, EC 1.5.1.20
   NADP + 5-Methyltetrahydrofolate <-> NADPH + H+ + 5-10-Methylenetetrahydrofolate  (cytosol)
   Genes: 3550

2. 5,10-methylenetetrahydrofolate:NADP+ oxidoreductase, EC 1.5.1.5
   NADP + 5-10-Methylenetetrahydrofolate <-> NADPH + 5-10-Methenyltetrahydrofolate  (cytosol)
   Genes: 2671

3. 5,10-Methenyltetrahydrofolate 5-hydrolase(decyclizing), EC 3.5.4.9
   H2O + 5-10-Methenyltetrahydrofolate <-> H+ + 10-Formyltetrahydrofolate  (cytosol)
   Genes: 2671

4. rxn03005, EC 2.1.2.2
   2 H+ + Tetrahydrofolate + N-Formyl-GAR <-> H2O + 5-10-Methenyltetrahydrofolate + GAR  (cytosol)
   Genes: 2135

5. S-Aminomethyldihydrolipoylprotein:(6S)-tetrahydrofolate aminomethyltransferase (ammonia-forming), EC 2.1.2.10
   H2O + 5-10-Methenyltetrahydrofolate <-> H+ + 5-Formyltetrahydrofolate  (cytosol)
   Genes: 536 or 2612

6. 5-Formyltetrahydrofolate cyclo-ligase (ADP-forming), EC 6.3.3.2
   ATP + 5-Formyltetrahydrofolate -> ADP + Phosphate + 5-10-Methenyltetrahydrofolate  (cytosol)
   Genes: 2888

7. 5-methyltetrahydrofolate:NAD+ oxidoreductase, EC 1.5.1.20
   NAD + 5-Methyltetrahydrofolate <-> NADH + H+ + 5-10-Methylenetetrahydrofolate  (cytosol)

8. 5,6,7,8-Tetrahydrofolate:NADP+ oxidoreductase, EC 1.5.1.3
   NADP + Tetrahydrofolate <-> NADPH + H+ + Dihydrofolate  (cytosol)
   Genes: 3637 or 1536 or 604

9. Dihydrofolate:NADP+ oxidoreductase, EC 1.5.1.3
   NADP + Dihydrofolate <-> NADPH + H+ + Folate  (cytosol)
   Genes: 3637 or 1536 or 604

Subsystem: One carbon pool by folate